Carnitine shuttle (endoplasmic reticular) in Homo sapiens
Subsystem of HS_578T (SysBioChalmers/EnzymeConstrained_humanModels), a genome-scale metabolic model of Homo sapiens. It holds 131 reactions and 7 genes.

1. HMR_2780, EC 2.3.1.7
   CoA + O-acetylcarnitine ⇌ acetyl-CoA + L-carnitine  (endoplasmic reticulum)
   Genes: CRAT
   Evidence: PMID 14598172, 2351134, 6361812, 8132483

2. HMR_2778
   L-carnitine [cytosol] + O-acetylcarnitine [endoplasmic reticulum] ⇌ L-carnitine [endoplasmic reticulum] + O-acetylcarnitine [cytosol]
   Genes: SLC22A5
   Evidence: PMID 14598172, 18406340, 6361812, 8132483, 1735445, 1988962, 2351134, 2355017, 7892212

3. HMR_2783
   L-carnitine [cytosol] + malonyl-carnitin [endoplasmic reticulum] ⇌ L-carnitine [endoplasmic reticulum] + malonyl-carnitin [cytosol]
   Genes: SLC25A20 or SLC25A29
   Evidence: PMID 14598172, 18406340, 6361812, 8132483, 1735445, 1988962, 2351134, 2355017, 7892212

4. HMR_2785, EC 2.3.1.7
   CoA + malonyl-carnitin ⇌ L-carnitine + malonyl-CoA  (endoplasmic reticulum)
   Genes: CRAT
   Evidence: PMID 1735445, 1988962, 2355017, 6361812, 7892212

5. HMR_2787
   dodecanoylcarnitine [endoplasmic reticulum] + L-carnitine [cytosol] ⇌ dodecanoylcarnitine [cytosol] + L-carnitine [endoplasmic reticulum]
   Genes: SLC22A5

6. HMR_2788, EC 2.3.1.7
   CoA + dodecanoylcarnitine ⇌ lauroyl-CoA + L-carnitine  (endoplasmic reticulum)
   Genes: CRAT

7. HMR_2789
   L-carnitine [cytosol] + tridecanoylcarnitine [endoplasmic reticulum] ⇌ L-carnitine [endoplasmic reticulum] + tridecanoylcarnitine [cytosol]
   Genes: SLC22A5

8. HMR_2790, EC 2.3.1.7
   CoA + tridecanoylcarnitine ⇌ L-carnitine + tridecanoyl-CoA  (endoplasmic reticulum)
   Genes: CRAT

9. HMR_2791
   L-carnitine [cytosol] + tetradecanoylcarnitine [endoplasmic reticulum] ⇌ L-carnitine [endoplasmic reticulum] + tetradecanoylcarnitine [cytosol]
   Genes: SLC22A5

10. HMR_2792, EC 2.3.1.7
   CoA + tetradecanoylcarnitine ⇌ L-carnitine + myristoyl-CoA  (endoplasmic reticulum)
   Genes: CRAT

11. HMR_2793
   L-carnitine [cytosol] + tetradecenoylcarnitine(5) [endoplasmic reticulum] ⇌ L-carnitine [endoplasmic reticulum] + tetradecenoylcarnitine(5) [cytosol]
   Genes: SLC22A5

12. HMR_2794, EC 2.3.1.7
   (9E)-tetradecenoyl-CoA + L-carnitine ⇌ CoA + tetradecenoylcarnitine(5)  (endoplasmic reticulum)
   Genes: CRAT

13. HMR_2795
   L-carnitine [cytosol] + tetradecenoylcarnitine(7) [endoplasmic reticulum] ⇌ L-carnitine [endoplasmic reticulum] + tetradecenoylcarnitine(7) [cytosol]
   Genes: SLC22A5

14. HMR_2796, EC 2.3.1.7
   (7Z)-tetradecenoyl-CoA + L-carnitine ⇌ CoA + tetradecenoylcarnitine(7)  (endoplasmic reticulum)
   Genes: CRAT

15. HMR_2797
   L-carnitine [cytosol] + tetradecenoylcarnitine(9) [endoplasmic reticulum] ⇌ L-carnitine [endoplasmic reticulum] + tetradecenoylcarnitine(9) [cytosol]
   Genes: SLC22A5

16. HMR_2798, EC 2.3.1.7
   5-tetradecenoyl-CoA + L-carnitine ⇌ CoA + tetradecenoylcarnitine(9)  (endoplasmic reticulum)
   Genes: CRAT

17. HMR_2799
   L-carnitine [cytosol] + pentadecanoylcarnitine [endoplasmic reticulum] ⇌ L-carnitine [endoplasmic reticulum] + pentadecanoylcarnitine [cytosol]
   Genes: SLC22A5

18. HMR_2800, EC 2.3.1.7
   CoA + pentadecanoylcarnitine ⇌ L-carnitine + pentadecanoyl-CoA  (endoplasmic reticulum)
   Genes: CRAT

19. HMR_2801
   L-carnitine [cytosol] + L-palmitoylcarnitine [endoplasmic reticulum] ⇌ L-carnitine [endoplasmic reticulum] + L-palmitoylcarnitine [cytosol]
   Genes: SLC22A5
   Evidence: PMID 14598172, 18406340, 6361812, 8132483, 1735445, 1988962, 2351134, 2355017, 7892212, 9399886

20. HMR_2803, EC 2.3.1.7
   CoA + L-palmitoylcarnitine ⇌ L-carnitine + palmitoyl-CoA  (endoplasmic reticulum)
   Genes: CRAT
   Evidence: PMID 1735445, 1988962, 2355017, 6361812, 7892212, 7711730

21. HMR_2805
   hexadecenoylcarnitine(9) [endoplasmic reticulum] + L-carnitine [cytosol] ⇌ hexadecenoylcarnitine(9) [cytosol] + L-carnitine [endoplasmic reticulum]
   Genes: SLC22A5

22. HMR_2806, EC 2.3.1.7
   7-hexadecenoyl-CoA + L-carnitine ⇌ CoA + hexadecenoylcarnitine(9)  (endoplasmic reticulum)
   Genes: CRAT

23. HMR_2807
   L-carnitine [cytosol] + palmitoleoyl-carnitine [endoplasmic reticulum] ⇌ L-carnitine [endoplasmic reticulum] + palmitoleoyl-carnitine [cytosol]
   Genes: SLC22A5
   Evidence: PMID 14598172, 18406340, 6361812, 8132483, 1735445, 1988962, 2351134, 2355017, 7892212

24. HMR_2809, EC 2.3.1.7
   CoA + palmitoleoyl-carnitine ⇌ L-carnitine + palmitoleoyl-CoA  (endoplasmic reticulum)
   Genes: CRAT
   Evidence: PMID 1735445, 1988962, 2355017, 6361812, 7892212

25. HMR_2811
   heptadecanoylcarnitine [endoplasmic reticulum] + L-carnitine [cytosol] ⇌ heptadecanoylcarnitine [cytosol] + L-carnitine [endoplasmic reticulum]
   Genes: SLC22A5

26. HMR_2812, EC 2.3.1.7
   CoA + heptadecanoylcarnitine ⇌ heptadecanoyl-CoA + L-carnitine  (endoplasmic reticulum)
   Genes: CRAT

27. HMR_2813
   heptadecenoylcarnitine(7) [endoplasmic reticulum] + L-carnitine [cytosol] ⇌ heptadecenoylcarnitine(7) [cytosol] + L-carnitine [endoplasmic reticulum]
   Genes: SLC22A5

28. HMR_2814, EC 2.3.1.7
   (10Z)-heptadecenoyl-CoA + L-carnitine ⇌ CoA + heptadecenoylcarnitine(7)  (endoplasmic reticulum)
   Genes: CRAT

29. HMR_2815
   heptadecenoylcarnitine(8) [endoplasmic reticulum] + L-carnitine [cytosol] ⇌ heptadecenoylcarnitine(8) [cytosol] + L-carnitine [endoplasmic reticulum]
   Genes: SLC22A5

30. HMR_2816, EC 2.3.1.7
   9-heptadecenoyl-CoA + L-carnitine ⇌ CoA + heptadecenoylcarnitine(8)  (endoplasmic reticulum)
   Genes: CRAT

31. HMR 2817
   L-carnitine [cytosol] + stearoylcarnitine [endoplasmic reticulum] ⇌ L-carnitine [endoplasmic reticulum] + stearoylcarnitine [cytosol]
   Genes: SLC22A5

32. Carnitine O-Acetyltransferase, EC 2.3.1.7
   CoA + stearoylcarnitine ⇌ L-carnitine + stearoyl-CoA  (endoplasmic reticulum)
   Genes: CRAT

33. HMR 2821
   L-carnitine [cytosol] + octadecenoylcarnitine(5) [endoplasmic reticulum] ⇌ L-carnitine [endoplasmic reticulum] + octadecenoylcarnitine(5) [cytosol]
   Genes: SLC22A5

34. HMR_2822, EC 2.3.1.7
   (13Z)-octadecenoyl-CoA + L-carnitine ⇌ CoA + octadecenoylcarnitine(5)  (endoplasmic reticulum)
   Genes: CRAT

35. HMR_2823
   L-carnitine [cytosol] + octadecenoylcarnitine(7) [endoplasmic reticulum] ⇌ L-carnitine [endoplasmic reticulum] + octadecenoylcarnitine(7) [cytosol]
   Genes: SLC22A5

36. HMR_2824, EC 2.3.1.7
   CoA + octadecenoylcarnitine(7) ⇌ cis-vaccenoyl-CoA + L-carnitine  (endoplasmic reticulum)
   Genes: CRAT

37. HMR_2825
   L-carnitine [endoplasmic reticulum] + L-oleoylcarnitine [cytosol] → L-carnitine [cytosol] + L-oleoylcarnitine [endoplasmic reticulum]
   Genes: SLC22A5
   Evidence: PMID 14598172, 18406340, 6361812, 8132483, 1735445, 1988962, 2351134, 2355017, 7892212

38. HMR_2831
   L-carnitine [cytosol] + octadecenoylcarnitine(11) [endoplasmic reticulum] ⇌ L-carnitine [endoplasmic reticulum] + octadecenoylcarnitine(11) [cytosol]
   Genes: SLC22A5

39. Carnitine O-Acetyltransferase, EC 2.3.1.7
   CoA + L-oleoylcarnitine ⇌ L-carnitine + oleoyl-CoA  (endoplasmic reticulum)
   Genes: CRAT
   Evidence: PMID 1735445, 1988962, 2355017, 6361812, 7892212

40. HMR_2829
   (9E)-octadecenoylcarnitine [cytosol] + L-carnitine [endoplasmic reticulum] → (9E)-octadecenoylcarnitine [endoplasmic reticulum] + L-carnitine [cytosol]
   Genes: SLC22A5

41. HMR_2830, EC 2.3.1.7
   (9E)-octadecenoylcarnitine + CoA → (9E)-octadecenoyl-CoA + L-carnitine  (endoplasmic reticulum)
   Genes: CRAT

42. HMR_2832, EC 2.3.1.7
   (7Z)-octadecenoyl-CoA + L-carnitine ⇌ CoA + octadecenoylcarnitine(11)  (endoplasmic reticulum)
   Genes: CRAT

43. HMR_2833
   (6Z,9Z)-octadecadienoylcarnitine [cytosol] + L-carnitine [endoplasmic reticulum] → (6Z,9Z)-octadecadienoylcarnitine [endoplasmic reticulum] + L-carnitine [cytosol]
   Genes: SLC22A5

44. HMR_2834, EC 2.3.1.7
   (6Z,9Z)-octadecadienoylcarnitine + CoA → (6Z,9Z)-octadecadienoyl-CoA + L-carnitine  (endoplasmic reticulum)
   Genes: CRAT

45. HMR_2835
   L-carnitine [cytosol] + nonadecanoylcarnitine [endoplasmic reticulum] ⇌ L-carnitine [endoplasmic reticulum] + nonadecanoylcarnitine [cytosol]
   Genes: SLC22A5

46. HMR_2836, EC 2.3.1.7
   CoA + nonadecanoylcarnitine ⇌ L-carnitine + nonadecanoyl-CoA  (endoplasmic reticulum)
   Genes: CRAT

47. HMR_2837
   eicosanoylcarnitine [endoplasmic reticulum] + L-carnitine [cytosol] ⇌ eicosanoylcarnitine [cytosol] + L-carnitine [endoplasmic reticulum]
   Genes: SLC22A5

48. HMR_2838, EC 2.3.1.7
   CoA + eicosanoylcarnitine ⇌ eicosanoyl-CoA + L-carnitine  (endoplasmic reticulum)
   Genes: CRAT

49. HMR_2839
   eicosenoylcarnitine(9) [endoplasmic reticulum] + L-carnitine [cytosol] ⇌ eicosenoylcarnitine(9) [cytosol] + L-carnitine [endoplasmic reticulum]
   Genes: SLC22A5

50. HMR_2840, EC 2.3.1.7
   (11Z)-eicosenoyl-CoA + L-carnitine ⇌ CoA + eicosenoylcarnitine(9)  (endoplasmic reticulum)
   Genes: CRAT

51. HMR_2841
   eicosenoylcarnitine(11) [endoplasmic reticulum] + L-carnitine [cytosol] ⇌ eicosenoylcarnitine(11) [cytosol] + L-carnitine [endoplasmic reticulum]
   Genes: SLC22A5

52. HMR_2842, EC 2.3.1.7
   9-eicosenoyl-CoA + L-carnitine ⇌ CoA + eicosenoylcarnitine(11)  (endoplasmic reticulum)
   Genes: CRAT

53. HMR_2843
   eicosenoylcarnitine(7) [endoplasmic reticulum] + L-carnitine [cytosol] ⇌ eicosenoylcarnitine(7) [cytosol] + L-carnitine [endoplasmic reticulum]
   Genes: SLC22A5

54. HMR_2844, EC 2.3.1.7
   (13Z)-eicosenoyl-CoA + L-carnitine ⇌ CoA + eicosenoylcarnitine(7)  (endoplasmic reticulum)
   Genes: CRAT

55. HMR_2845
   (8Z,11Z)-eicosadienoylcarnitine [cytosol] + L-carnitine [endoplasmic reticulum] ⇌ (8Z,11Z)-eicosadienoylcarnitine [endoplasmic reticulum] + L-carnitine [cytosol]
   Genes: SLC22A5

56. HMR_2846, EC 2.3.1.7
   (8Z,11Z)-eicosadienoyl-CoA + L-carnitine ⇌ (8Z,11Z)-eicosadienoylcarnitine + CoA  (endoplasmic reticulum)
   Genes: CRAT

57. HMR_2847
   (5Z,8Z,11Z)-eicosatrienoylcarnitine [cytosol] + L-carnitine [endoplasmic reticulum] ⇌ (5Z,8Z,11Z)-eicosatrienoylcarnitine [endoplasmic reticulum] + L-carnitine [cytosol]
   Genes: SLC22A5

58. HMR_2848, EC 2.3.1.7
   (5Z,8Z,11Z)-eicosatrienoyl-CoA + L-carnitine ⇌ (5Z,8Z,11Z)-eicosatrienoylcarnitine + CoA  (endoplasmic reticulum)
   Genes: CRAT

59. HMR_2849
   heneicosanoylcarnitine [endoplasmic reticulum] + L-carnitine [cytosol] ⇌ heneicosanoylcarnitine [cytosol] + L-carnitine [endoplasmic reticulum]
   Genes: SLC22A5

60. HMR_2850, EC 2.3.1.7
   CoA + heneicosanoylcarnitine ⇌ heneicosanoyl-CoA + L-carnitine  (endoplasmic reticulum)
   Genes: CRAT

61. HMR 2851
   docosanoylcarnitine [endoplasmic reticulum] + L-carnitine [cytosol] ⇌ docosanoylcarnitine [cytosol] + L-carnitine [endoplasmic reticulum]
   Genes: SLC22A5

62. Carnitine O-Acetyltransferase, EC 2.3.1.7
   CoA + docosanoylcarnitine ⇌ docosanoyl-CoA + L-carnitine  (endoplasmic reticulum)
   Genes: CRAT

63. HMR_2853
   docosenoylcarnitine [endoplasmic reticulum] + L-carnitine [cytosol] ⇌ docosenoylcarnitine [cytosol] + L-carnitine [endoplasmic reticulum]
   Genes: SLC22A5

64. HMR_2854, EC 2.3.1.7
   (13Z)-docosenoyl-CoA + L-carnitine ⇌ CoA + docosenoylcarnitine  (endoplasmic reticulum)
   Genes: CRAT

65. HMR_2855
   docosenoylcarnitine(11) [endoplasmic reticulum] + L-carnitine [cytosol] ⇌ docosenoylcarnitine(11) [cytosol] + L-carnitine [endoplasmic reticulum]
   Genes: SLC22A5

66. HMR_2856, EC 2.3.1.7
   (11Z)-docosenoyl-CoA + L-carnitine ⇌ CoA + docosenoylcarnitine(11)  (endoplasmic reticulum)
   Genes: CRAT

67. HMR 2857
   L-carnitine [cytosol] + octadecatrienoylcarnitine [endoplasmic reticulum] ⇌ L-carnitine [endoplasmic reticulum] + octadecatrienoylcarnitine [cytosol]
   Genes: SLC22A5

68. Carnitine O-Acetyltransferase, EC 2.3.1.7
   CoA + octadecatrienoylcarnitine ⇌ L-carnitine + linolenoyl-CoA  (endoplasmic reticulum)
   Genes: CRAT

69. HMR 2861
   (6Z,9Z,12Z,15Z)-octadecatetraenoylcarnitine [cytosol] + L-carnitine [endoplasmic reticulum] ⇌ (6Z,9Z,12Z,15Z)-octadecatetraenoylcarnitine [endoplasmic reticulum] + L-carnitine [cytosol]
   Genes: SLC22A5

70. Carnitine O-Acetyltransferase, EC 2.3.1.7
   (6Z,9Z,12Z,15Z)-octadecatetraenoyl-CoA + L-carnitine ⇌ (6Z,9Z,12Z,15Z)-octadecatetraenoylcarnitine + CoA  (endoplasmic reticulum)
   Genes: CRAT

71. HMR_2863
   (8Z,11Z,14Z,17Z)-eicosatetraenoylcarnitine [cytosol] + L-carnitine [endoplasmic reticulum] ⇌ (8Z,11Z,14Z,17Z)-eicosatetraenoylcarnitine [endoplasmic reticulum] + L-carnitine [cytosol]
   Genes: SLC22A5

72. HMR_2864, EC 2.3.1.7
   (8Z,11Z,14Z,17Z)-eicosatetraenoyl-CoA + L-carnitine ⇌ (8Z,11Z,14Z,17Z)-eicosatetraenoylcarnitine + CoA  (endoplasmic reticulum)
   Genes: CRAT

73. HMR 2865
   (5Z,8Z,11Z,14Z,17Z)-eicosapentaenoylcarnitine [cytosol] + L-carnitine [endoplasmic reticulum] ⇌ (5Z,8Z,11Z,14Z,17Z)-eicosapentaenoylcarnitine [endoplasmic reticulum] + L-carnitine [cytosol]
   Genes: SLC22A5

74. Carnitine O-Acetyltransferase, EC 2.3.1.7
   (5Z,8Z,11Z,14Z,17Z)-eicosapentaenoyl-CoA + L-carnitine ⇌ (5Z,8Z,11Z,14Z,17Z)-eicosapentaenoylcarnitine + CoA  (endoplasmic reticulum)
   Genes: CRAT

75. HMR_2867
   (7Z,10Z,13Z,16Z,19Z)-docosapentaenoylcarnitine [cytosol] + L-carnitine [endoplasmic reticulum] ⇌ (7Z,10Z,13Z,16Z,19Z)-docosapentaenoylcarnitine [endoplasmic reticulum] + L-carnitine [cytosol]
   Genes: SLC22A5

76. HMR_2868, EC 2.3.1.7
   (7Z,10Z,13Z,16Z,19Z)-docosapentaenoyl-CoA + L-carnitine ⇌ (7Z,10Z,13Z,16Z,19Z)-docosapentaenoylcarnitine + CoA  (endoplasmic reticulum)
   Genes: CRAT

77. HMR_2869
   docosahexaenoylcarnitine [endoplasmic reticulum] + L-carnitine [cytosol] ⇌ docosahexaenoylcarnitine [cytosol] + L-carnitine [endoplasmic reticulum]
   Genes: SLC22A5

78. HMR_2870, EC 2.3.1.7
   (4Z,7Z,10Z,13Z,16Z,19Z)-docosahexaenoyl-CoA + L-carnitine ⇌ CoA + docosahexaenoylcarnitine  (endoplasmic reticulum)
   Genes: CRAT

79. HMR_2871
   (11Z,14Z,17Z)-eicosatrienoylcarnitine [cytosol] + L-carnitine [endoplasmic reticulum] ⇌ (11Z,14Z,17Z)-eicosatrienoylcarnitine [endoplasmic reticulum] + L-carnitine [cytosol]
   Genes: SLC22A5

80. HMR_2872, EC 2.3.1.7
   (11Z,14Z,17Z)-eicosatrienoyl-CoA + L-carnitine ⇌ (11Z,14Z,17Z)-eicosatrienoylcarnitine + CoA  (endoplasmic reticulum)
   Genes: CRAT

81. HMR_2873
   13,16,19-docosatrienoylcarnitine [cytosol] + L-carnitine [endoplasmic reticulum] ⇌ 13,16,19-docosatrienoylcarnitine [endoplasmic reticulum] + L-carnitine [cytosol]
   Genes: SLC22A5

82. HMR_2874, EC 2.3.1.7
   13,16,19-docosatrienoyl-CoA + L-carnitine ⇌ 13,16,19-docosatrienoylcarnitine + CoA  (endoplasmic reticulum)
   Genes: CRAT

83. HMR_2875
   10,13,16,19-docosatetraenoylcarnitine [cytosol] + L-carnitine [endoplasmic reticulum] ⇌ 10,13,16,19-docosatetraenoylcarnitine [endoplasmic reticulum] + L-carnitine [cytosol]
   Genes: SLC22A5

84. HMR_2876, EC 2.3.1.7
   10,13,16,19-docosatetraenoyl-CoA + L-carnitine ⇌ 10,13,16,19-docosatetraenoylcarnitine + CoA  (endoplasmic reticulum)
   Genes: CRAT

85. HMR_2878
   12,15,18,21-tetracosatetraenoylcarnitine [cytosol] + L-carnitine [endoplasmic reticulum] ⇌ 12,15,18,21-tetracosatetraenoylcarnitine [endoplasmic reticulum] + L-carnitine [cytosol]
   Genes: SLC22A5

86. HMR_2879, EC 2.3.1.7
   12,15,18,21-tetracosatetraenoyl-CoA + L-carnitine ⇌ 12,15,18,21-tetracosatetraenoylcarnitine + CoA  (endoplasmic reticulum)
   Genes: CRAT

87. HMR_2880
   L-carnitine [cytosol] + linoleic-carnitine [endoplasmic reticulum] ⇌ L-carnitine [endoplasmic reticulum] + linoleic-carnitine [cytosol]
   Genes: SLC22A5

88. HMR_2882, EC 2.3.1.7
   CoA + linoleic-carnitine ⇌ L-carnitine + linoleoyl-CoA  (endoplasmic reticulum)
   Genes: CRAT

89. HMR 2884
   gamma-linolenoylcarnitine [endoplasmic reticulum] + L-carnitine [cytosol] ⇌ gamma-linolenoylcarnitine [cytosol] + L-carnitine [endoplasmic reticulum]
   Genes: SLC22A5

90. Carnitine O-Acetyltransferase, EC 2.3.1.7
   CoA + gamma-linolenoylcarnitine ⇌ gamma-linolenoyl-CoA + L-carnitine  (endoplasmic reticulum)
   Genes: CRAT

91. HMR 2888
   eicosatrienoylcarnitine [endoplasmic reticulum] + L-carnitine [cytosol] ⇌ eicosatrienoylcarnitine [cytosol] + L-carnitine [endoplasmic reticulum]
   Genes: SLC22A5

92. Carnitine O-Acetyltransferase, EC 2.3.1.7
   CoA + eicosatrienoylcarnitine ⇌ dihomo-gamma-linolenoyl-CoA + L-carnitine  (endoplasmic reticulum)
   Genes: CRAT

93. HMR_2892
   arachidonyl-carnitine [endoplasmic reticulum] + L-carnitine [cytosol] ⇌ arachidonyl-carnitine [cytosol] + L-carnitine [endoplasmic reticulum]
   Genes: SLC22A5

94. HMR_2894, EC 2.3.1.7
   arachidonyl-carnitine + CoA ⇌ arachidonyl-CoA + L-carnitine  (endoplasmic reticulum)
   Genes: CRAT

95. HMR_2896
   L-carnitine [cytosol] + ocosatetraenoylcarnitine [endoplasmic reticulum] ⇌ L-carnitine [endoplasmic reticulum] + ocosatetraenoylcarnitine [cytosol]
   Genes: SLC22A5

96. HMR_2897, EC 2.3.1.7
   (7Z,10Z,13Z,16Z)-docosatetraenoyl-CoA + L-carnitine ⇌ CoA + ocosatetraenoylcarnitine  (endoplasmic reticulum)
   Genes: CRAT

97. HMR_2898
   (4Z,7Z,10Z,13Z,16Z)-docosapentaenoylcarnitine [cytosol] + L-carnitine [endoplasmic reticulum] ⇌ (4Z,7Z,10Z,13Z,16Z)-docosapentaenoylcarnitine [endoplasmic reticulum] + L-carnitine [cytosol]
   Genes: SLC22A5

98. HMR_2899, EC 2.3.1.7
   (4Z,7Z,10Z,13Z,16Z)-docosapentaenoyl-CoA + L-carnitine ⇌ (4Z,7Z,10Z,13Z,16Z)-docosapentaenoylcarnitine + CoA  (endoplasmic reticulum)
   Genes: CRAT

99. HMR_2900
   eicosadienoylcarnitine [endoplasmic reticulum] + L-carnitine [cytosol] ⇌ eicosadienoylcarnitine [cytosol] + L-carnitine [endoplasmic reticulum]
   Genes: SLC22A5

100. HMR_2901, EC 2.3.1.7
   (11Z,14Z)-eicosadienoyl-CoA + L-carnitine ⇌ CoA + eicosadienoylcarnitine  (endoplasmic reticulum)
   Genes: CRAT

101. HMR_2902
   (13Z,16Z)-docosadienoylcarnitine [cytosol] + L-carnitine [endoplasmic reticulum] ⇌ (13Z,16Z)-docosadienoylcarnitine [endoplasmic reticulum] + L-carnitine [cytosol]
   Genes: SLC22A5

102. HMR_2903, EC 2.3.1.7
   (13Z,16Z)-docosadienoyl-CoA + L-carnitine ⇌ (13Z,16Z)-docosadienoylcarnitine + CoA + H+  (endoplasmic reticulum)
   Genes: CRAT

103. HMR_2904
   10,13,16-docosatrienoylcarnitine [cytosol] + L-carnitine [endoplasmic reticulum] ⇌ 10,13,16-docosatrienoylcarnitine [endoplasmic reticulum] + L-carnitine [cytosol]
   Genes: SLC22A5

104. HMR_2905, EC 2.3.1.7
   10,13,16-docosatrienoyl-CoA + L-carnitine ⇌ 10,13,16-docosatrienoylcarnitine + CoA  (endoplasmic reticulum)
   Genes: CRAT

105. HMR_2906, EC 2.3.1.21
   CoA + tricosanoylcarnitine ⇌ L-carnitine + tricosanoyl-CoA  (cytosol)
   Genes: CPT1A or CPT1C or CPT1B

106. HMR_2907
   L-carnitine [cytosol] + tricosanoylcarnitine [endoplasmic reticulum] ⇌ L-carnitine [endoplasmic reticulum] + tricosanoylcarnitine [cytosol]
   Genes: SLC22A5

107. HMR_2908, EC 2.3.1.7
   CoA + tricosanoylcarnitine ⇌ L-carnitine + tricosanoyl-CoA  (endoplasmic reticulum)
   Genes: CRAT

108. HMR_2910
   L-carnitine [cytosol] + tetracosanoylcarnitine [endoplasmic reticulum] ⇌ L-carnitine [endoplasmic reticulum] + tetracosanoylcarnitine [cytosol]
   Genes: SLC22A5

109. HMR_2911, EC 2.3.1.7
   CoA + tetracosanoylcarnitine ⇌ L-carnitine + tetracosanoyl-CoA  (endoplasmic reticulum)
   Genes: CRAT

110. HMR_2913
   (15Z)-tetracosenoylcarnitine [cytosol] + L-carnitine [endoplasmic reticulum] ⇌ (15Z)-tetracosenoylcarnitine [endoplasmic reticulum] + L-carnitine [cytosol]
   Genes: SLC22A5

111. HMR_2914, EC 2.3.1.7
   (15Z)-tetracosenoyl-CoA + L-carnitine ⇌ (15Z)-tetracosenoylcarnitine + CoA  (endoplasmic reticulum)
   Genes: CRAT

112. HMR_2909, EC 2.3.1.21
   CoA + tetracosanoylcarnitine ⇌ L-carnitine + tetracosanoyl-CoA  (cytosol)
   Genes: CPT1A or CPT1C or CPT1B

113. HMR_2912, EC 2.3.1.21
   (15Z)-tetracosenoyl-CoA + L-carnitine ⇌ (15Z)-tetracosenoylcarnitine + CoA  (cytosol)
   Genes: CPT1A or CPT1C or CPT1B

114. HMR_2915, EC 2.3.1.21
   CoA + hexacosanoylcarnitine ⇌ hexacosanoyl-CoA + L-carnitine  (cytosol)
   Genes: CPT1A or CPT1C or CPT1B

115. HMR_2916
   hexacosanoylcarnitine [endoplasmic reticulum] + L-carnitine [cytosol] ⇌ hexacosanoylcarnitine [cytosol] + L-carnitine [endoplasmic reticulum]
   Genes: SLC22A5

116. HMR_2917, EC 2.3.1.7
   CoA + hexacosanoylcarnitine ⇌ hexacosanoyl-CoA + L-carnitine  (endoplasmic reticulum)
   Genes: CRAT

117. HMR_2919
   hexacosenoylcarnitine [endoplasmic reticulum] + L-carnitine [cytosol] ⇌ hexacosenoylcarnitine [cytosol] + L-carnitine [endoplasmic reticulum]
   Genes: SLC22A5

118. HMR_2918, EC 2.3.1.21
   CoA + hexacosenoylcarnitine ⇌ hexacosenoyl-CoA + L-carnitine  (cytosol)
   Genes: CPT1A or CPT1C or CPT1B

119. HMR_2921, EC 2.3.1.21
   (9Z,12Z,15Z,18Z,21Z)-tetracosapentaenoyl-CoA + L-carnitine ⇌ (9Z,12Z,15Z,18Z,21Z)-tetracosapentaenoylcarnitine + CoA  (cytosol)
   Genes: CPT1A or CPT1C or CPT1B

120. HMR_2922
   (9Z,12Z,15Z,18Z,21Z)-tetracosapentaenoylcarnitine [cytosol] + L-carnitine [endoplasmic reticulum] ⇌ (9Z,12Z,15Z,18Z,21Z)-tetracosapentaenoylcarnitine [endoplasmic reticulum] + L-carnitine [cytosol]
   Genes: SLC22A5

121. HMR_2923, EC 2.3.1.7
   (9Z,12Z,15Z,18Z,21Z)-tetracosapentaenoyl-CoA + L-carnitine ⇌ (9Z,12Z,15Z,18Z,21Z)-tetracosapentaenoylcarnitine + CoA  (endoplasmic reticulum)
   Genes: CRAT

122. HMR_2924, EC 2.3.1.21
   (9Z,12Z,15Z,18Z)-tetracosatetraenoyl-CoA + L-carnitine ⇌ (9Z,12Z,15Z,18Z)-tetracosatetraenoylcarnitine + CoA  (cytosol)
   Genes: CPT1A or CPT1C or CPT1B

123. HMR_2925
   (9Z,12Z,15Z,18Z)-tetracosatetraenoylcarnitine [cytosol] + L-carnitine [endoplasmic reticulum] ⇌ (9Z,12Z,15Z,18Z)-tetracosatetraenoylcarnitine [endoplasmic reticulum] + L-carnitine [cytosol]
   Genes: SLC22A5

124. HMR_2926, EC 2.3.1.7
   (9Z,12Z,15Z,18Z)-tetracosatetraenoyl-CoA + L-carnitine ⇌ (9Z,12Z,15Z,18Z)-tetracosatetraenoylcarnitine + CoA  (endoplasmic reticulum)
   Genes: CRAT

125. HMR_2927, EC 2.3.1.21
   (6Z,9Z,12Z,15Z,18Z)-tetracosapentaenoyl-CoA + L-carnitine ⇌ (6Z,9Z,12Z,15Z,18Z)-tetracosapentaenoylcarnitine + CoA  (cytosol)
   Genes: CPT1A or CPT1C or CPT1B

126. HMR_2928
   (6Z,9Z,12Z,15Z,18Z)-tetracosapentaenoylcarnitine [cytosol] + L-carnitine [endoplasmic reticulum] ⇌ (6Z,9Z,12Z,15Z,18Z)-tetracosapentaenoylcarnitine [endoplasmic reticulum] + L-carnitine [cytosol]
   Genes: SLC22A5

127. HMR_2929, EC 2.3.1.7
   (6Z,9Z,12Z,15Z,18Z)-tetracosapentaenoyl-CoA + L-carnitine ⇌ (6Z,9Z,12Z,15Z,18Z)-tetracosapentaenoylcarnitine + CoA  (endoplasmic reticulum)
   Genes: CRAT

128. HMR_2930, EC 2.3.1.21
   (6Z,9Z,12Z,15Z,18Z,21Z)-tetracosahexaenoyl-CoA + L-carnitine ⇌ (6Z,9Z,12Z,15Z,18Z,21Z)-tetracosahexaenoylcarnitine + CoA  (cytosol)
   Genes: CPT1A or CPT1C or CPT1B

129. HMR_2931
   (6Z,9Z,12Z,15Z,18Z,21Z)-tetracosahexaenoylcarnitine [cytosol] + L-carnitine [endoplasmic reticulum] ⇌ (6Z,9Z,12Z,15Z,18Z,21Z)-tetracosahexaenoylcarnitine [endoplasmic reticulum] + L-carnitine [cytosol]
   Genes: SLC22A5

130. HMR_2932, EC 2.3.1.7
   (6Z,9Z,12Z,15Z,18Z,21Z)-tetracosahexaenoyl-CoA + L-carnitine ⇌ (6Z,9Z,12Z,15Z,18Z,21Z)-tetracosahexaenoylcarnitine + CoA  (endoplasmic reticulum)
   Genes: CRAT

131. HMR_2920, EC 2.3.1.7
   CoA + hexacosenoylcarnitine ⇌ hexacosenoyl-CoA + L-carnitine  (endoplasmic reticulum)
   Genes: CRAT